L_lactis_NZ9000 (DriesClose/Validation-PaRMMoSaHN): maltose degradation
Organism: an organism or community that the file does not name
4 reactions and 4 genes.

1. Maltose:phosphate 1-beta-D-glucosyltransferase, EC 2.4.1.8
   Phosphate + Maltose → D-Glucose + beta-D-Glucose 1-phosphate  (cytosol)
   Genes: KDHFCO_02365 or KDHFCO_02535 or KDHFCO_03935

2. beta-D-Glucose 1-phosphate 1,6-phosphomutase, EC 5.4.2.6
   beta-D-Glucose 1-phosphate ⇌ beta-D-Glucose 6-phosphate  (cytosol)
   Genes: KDHFCO_02370

3. Maltose:phosphate 1-beta-D-glucosyltransferase, EC 2.4.1.8
   Phosphate + beta-Maltose → beta-D-Glucose 1-phosphate + ALPHA-D-GLUCOSE  (cytosol)
   Genes: KDHFCO_02365 or KDHFCO_02535 or KDHFCO_03935

4. Maltose:phosphate 1-beta-D-glucosyltransferase, EC 2.4.1.8
   Phosphate + Maltose → beta-D-Glucose 1-phosphate + ALPHA-D-GLUCOSE  (cytosol)
   Genes: KDHFCO_02365 or KDHFCO_02535 or KDHFCO_03935

Genes: KDHFCO_02365, KDHFCO_02535, KDHFCO_03935, KDHFCO_02370